One subsystem of AGORA2 Salmonella enterica subsp enterica serovar Enteritidis str CDC 2010K 1575, a genome-scale metabolic model of Salmonella enterica subsp enterica serovar Enteritidis str CDC 2010K 1575, version 2.01: 5 reactions and 6 genes.

- L-Carnitinyl-CoA <=> crotonobetainyl-CoA + Water in the cytosol. Carnityl-CoA dehydratse (EC 4.2.1.149), encoded by SEEE1575_RS29360.
- 2,3-Dihydroxybenzoate + ATP + proton => (2,3-Dihydroxybenzoyl)adenylate + Diphosphate in the cytosol. 2,3-dihydroxybenzoate adenylate synthase (EC 2.7.7.58), encoded by SEEE1575_RS29840.
- Nicotinamide adenine dinucleotide phosphate + Protein dithiol <=> proton + Nicotinamide adenine dinucleotide phosphate - reduced + Protein disulfide in the cytosol. NADPH protein-disulfide oxidoreductase, encoded by SEEE1575_RS26345.
- Ubiquinone-8 + Tricarballylate => cis-Aconitate + Ubiquinol-8 in the cytosol. Tricarballylate oxidase, encoded by SEEE1575_RS38070 and SEEE1575_RS38075.
- Water + Peptide-L-methionine + Oxidized thioredoxin <=> Peptide-L-methionine (R)-S-oxide + Reduced thioredoxin in the cytosol. Peptide-methionine thioredoxin-disulfide S-oxidoreductase, encoded by SEEE1575_RS43915.

Genes: SEEE1575_RS29360, SEEE1575_RS29840, SEEE1575_RS26345, SEEE1575_RS38070, SEEE1575_RS38075, SEEE1575_RS43915

Subsystem: Others